Pyrimidine catabolism in an organism or community that the file does not name
Subsystem of SRR9275018.asm1 (Gibbons-Lab/2021_microbiome_course_data), a genome-scale metabolic model of an organism or community that the file does not name. It holds 5 reactions and 4 genes.
The model file names no subsystems; reactions are grouped by the subsystem or pathway that their identifiers have in BiGG, VMH, KEGG or MetaCyc, so a group may be only a fragment of its pathway.

reaction | equation | compartment | EC | gene rule | PMID
Dihydropyrimidinase (5,6-dihydrouracil) | 5,6-dihydrouracil + H2O -> N-Carbamoyl-beta-alanine + H+ | cytosol | 3.5.2.2 | k141_24_25 | -
Dihydropyrimidinase (dihydrothymine) | 5,6-Dihydrothymine + H2O -> 3-Ureidoisobutyrate + H+ | cytosol | 3.5.2.2 | k141_24_25 | -
Beta-ureidopropionase (D-3-amino-isobutanoate forming) | 3-Ureidoisobutyrate + H2O + 2 H+ -> D-3-Amino-isobutanoate + CO2 + Ammonium | cytosol | - | k141_24_21 | -
Dihydrouracil dehydrogenase (NADP) | 5,6-dihydrouracil + NADP+ <-> H+ + NADPH + Uracil | cytosol | 1.3.1.2 | k141_41_179 or (k141_2_139 and k141_41_179) | -
Dihydrothymin dehydrogenase (NADP) | 5,6-Dihydrothymine + NADP+ <-> H+ + NADPH + Thymine | cytosol | 1.3.1.2 | k141_2_139 and k141_41_179 | -

Genes: k141_24_21, k141_24_25, k141_41_179, k141_2_139